One subsystem of S15_minglc_871_04-11-2021 (andreas-wagner-uzh/community-assembly-2022), a genome-scale metabolic model of an organism or community that the file does not name: 5 reactions.
The model file names no subsystems; reactions are grouped by the subsystem or pathway that their identifiers have in BiGG, VMH, KEGG or MetaCyc, so a group may be only a fragment of its pathway.

1. L-1-Pyrroline-5-carboxylate:NAD+ oxidoreductase
   2 H2O + NADP + 1pyr5c → NADPH + L-Glutamate + H+  (cytosol)

2. L-Asparagine amidohydrolase
   H2O + L-Asparagine → NH3 + L-Aspartate  (cytosol)

3. L-Aspartate 4-carboxy-lyase
   L-Aspartate → CO2 + L-Alanine  (cytosol)

4. L-Alanine:glyoxylate aminotransferase
   L-Alanine + glx → Pyruvate + Glycine  (cytosol)

5. N-Acetyl-L-aspartate amidohydrolase
   H2O + N-Acetyl-L-aspartate → Acetate + L-Aspartate  (cytosol)

Subsystem: Alanine, aspartate and glutamate metabolism